One subsystem of AGORA 1.03 Lactobacillus reuteri MM4-1A, a genome-scale metabolic model of Lactobacillus reuteri MM4-1A: 4 reactions and 4 genes.

- glucosyl-inner core oligosaccharide lipid A + UDPglucose => galactosyl-glucosyl-inner core oligosaccharide lipid A + proton + UDP in the cytosol. galactosyltransferase I (LPS core synthesis), encoded by 548485.3.peg.893.
- glucosyl-galactosyl-glucosyl-inner core oligosaccharide lipid A + UDPglucose => glucosyl-glucosyl-galactosyl-glucosyl-inner core oligosaccharide lipid A + proton + UDP in the cytosol. glucosyltransferase III (LPS core synthesis), encoded by 548485.3.peg.1279.
- hydrogenphosphate + Sucrose <=> D-Fructose + D-Glucose 1-phosphate in the cytosol. Glucosyltransferase IV, reversible, encoded by 548485.3.peg.722.
- dTDP-4-dehydro-6-deoxy-L-mannose(2-) + proton + Nicotinamide adenine dinucleotide phosphate - reduced <=> dTDP-L-rhamnose + Nicotinamide adenine dinucleotide phosphate in the cytosol. dTDP-4-dehydrorhamnose reductase, reversible, encoded by 548485.3.peg.942.

Genes: 548485.3.peg.893, 548485.3.peg.1279, 548485.3.peg.722, 548485.3.peg.942

Subsystem: Lipopolysaccharide biosynthesis